One subsystem of AGORA2 Escherichia coli O104 H4 str 11 04080, a genome-scale metabolic model of Escherichia coli O104 H4 str 11 04080, version 2.01: 23 reactions and 44 genes.

- ammonioacetone + H2O + O2 -> Hydrogen peroxide + methylglyoxal + Ammonium in the cytosol. Aminoacetone:Oxygen Oxidoreductase (Deaminating) (Flavin-Containing) (EC 1.4.3.21, 1.4.3.4, 1.4.3.6), encoded by BAE59_RS09400.
- 3,4-Dihydroxypyridine + O-Acetyl-L-serine <-> 3-(3,4-Dihydroxypyridin-1-yl)-L-alanine + Acetate + 2 H+ in the cytosol. O3-Acetyl-L-serine acetate-lyase (adding 3,4-dihydroxypyridin-1-yl), encoded by WP_001034031.1 or BAE59_RS24240.
- L-aspartate + ATP -> 4-Phospho-L-aspartate + ADP in the cytosol. aspartate kinase, irreversible, encoded by 1240776.3.2038.peg or 1240776.3.2121.peg or 1240776.3.2599.peg.
- L-Aspartate 4-semialdehyde + NADP+ + phosphate <-> 4-Phospho-L-aspartate + H+ + NADPH in the cytosol. aspartate-semialdehyde dehydrogenase (EC 1.2.1.11), encoded by 1240776.3.1145_2.peg or 1240776.3.5116_2.peg.
- Choline + NAD+ -> betaine aldehyde + H+ + NADH in the cytosol. choline dehydrogenase (EC 1.1.1.-, 1.1.1.1), encoded by BAE59_RS14570 or (WP_000737352.1 or BAE59_RS09750 or BAE59_RS14665 or WP_001386983.1 or BAE59_RS12085 or WP_000061766.1 or BAE59_RS16945 or BAE59_RS28550 or BAE59_RS06555 or BAE59_RS08425).
- betaine aldehyde + H2O + NAD+ -> glycine betaine + 2 H+ + NADH in the cytosol. betaine-aldehyde dehydrogenase (EC 1.2.1.8), encoded by BAE59_RS14575.
- betaine aldehyde + H2O + NADP+ -> glycine betaine + 2 H+ + NADPH in the cytosol. betaine-aldehyde dehydrogenase (EC 1.2.1.8), encoded by BAE59_RS14575.
- L-homoserine + NAD+ <-> L-Aspartate 4-semialdehyde + H+ + NADH in the cytosol. homoserine dehydrogenase (NADH) (EC 1.1.1.3), encoded by 1240776.3.2038_1.peg or 1240776.3.2599_1.peg.
- L-homoserine + NADP+ <-> L-Aspartate 4-semialdehyde + H+ + NADPH in the cytosol. homoserine dehydrogenase (NADPH) (EC 1.1.1.3), encoded by 1240776.3.2038.peg or 1240776.3.2599.peg.
- ATP + L-homoserine -> ADP + H+ + O-phosphonato-L-homoserine(2-) in the cytosol. homoserine kinase (EC 2.7.1.39), encoded by 1240776.3.2600_6.peg.
- H2O + O-phosphonato-L-homoserine(2-) -> phosphate + L-threonine in the cytosol. Threonine Synthase (EC 4.2.3.1), encoded by 1240776.3.2601.peg.
- L-threonine -> Acetaldehyde + Glycine in the cytosol. Threonine aldolase, encoded by 1240776.3.3939.peg.
- Glycine + H+ + Lipoylprotein -> S-Aminomethyldihydrolipoylprotein + CO2 in the cytosol. glycine-cleavage complex (EC 1.4.4.2), encoded by BAE59_RS02400.
- S-Aminomethyldihydrolipoylprotein + 5,6,7,8-Tetrahydrofolate -> Dihydrolipolprotein + 5,10-Methylenetetrahydrofolate + Ammonium in the cytosol. glycine cleavage complex (EC 2.1.2.10), encoded by (BAE59_RS02405 and BAE59_RS02410) or (BAE59_RS26635 or WP_000173474.1 or WP_001028614.1).
- Dihydrolipolprotein + NAD+ -> H+ + Lipoylprotein + NADH in the cytosol. glycine-cleavage complex (EC 1.8.1.4), encoded by BAE59_RS13485 or (BAE59_RS02400 and BAE59_RS02405) or (BAE59_RS02405 and unknown genes.
- L-serine + 5,6,7,8-Tetrahydrofolate <-> Glycine + H2O + 5,10-Methylenetetrahydrofolate in the cytosol. Glycine Hydroxymethyltransferase, Reversible (EC 2.1.2.1), encoded by 1240776.3.5373.peg.
- Acetyl-CoA + Glycine <-> L-2-amino-3-oxobutanoic acid + CoA in the cytosol. glycine C-acetyltransferase (EC 2.3.1.29), encoded by 1240776.3.1390_4.peg or 1240776.3.695_5.peg.
- NAD+ + L-threonine -> L-2-amino-3-oxobutanoic acid + H+ + NADH in the cytosol. L-threonine dehydrogenase (EC 1.1.1.103), encoded by 1240776.3.1389.peg.
- L-threonine -> 2-Oxobutanoate + Ammonium in the cytosol. L-Threonine Deaminase (EC 4.3.1.19), encoded by 1240776.3.1609_3.peg or 1240776.3.836_2.peg.
- H2O + H+ + O-Carbamoyl-L-serine <-> CO2 + 2 Ammonium + Pyruvate in the cytosol. O-carbamoyl-L-serine ammonia-lyase (decarboxylating; pyruvate-forming), encoded by WP_000626410.1.
- 3-phosphonatooxypyruvate(3-) + L-glutamate -> 2-Oxoglutarate + O-Phospho-L-serine in the cytosol. Phosphoserine Transaminase (EC 2.6.1.52), encoded by 1240776.3.3978_2.peg.
- H2O + O-Phospho-L-serine -> phosphate + L-serine in the cytosol. Phosphoserine Phosphatase (L-Serine) (EC 3.1.3.3), encoded by 1240776.3.2581_4.peg or 1240776.3.5382_6.peg.
- D-serine -> Ammonium + Pyruvate in the cytosol. d_Serine deaminase (EC 4.3.1.18), encoded by BAE59_RS25985 or WP_000426433.1.

Genes: BAE59_RS09400, WP_001034031.1, BAE59_RS24240, 1240776.3.1145_2.peg, 1240776.3.5116_2.peg, 1240776.3.2038.peg, 1240776.3.2121.peg, 1240776.3.2599.peg, BAE59_RS14575, BAE59_RS14570, WP_000737352.1, BAE59_RS09750, BAE59_RS14665, WP_001386983.1, BAE59_RS12085, WP_000061766.1, BAE59_RS16945, BAE59_RS28550, BAE59_RS06555, BAE59_RS08425, BAE59_RS02400, BAE59_RS02405, BAE59_RS02410, BAE59_RS26635, WP_000173474.1, WP_001028614.1, BAE59_RS13485, 1240776.3.5373.peg, 1240776.3.1390_4.peg, 1240776.3.695_5.peg, 1240776.3.2038_1.peg, 1240776.3.2599_1.peg, 1240776.3.2600_6.peg, WP_000626410.1, 1240776.3.3978_2.peg, 1240776.3.2581_4.peg, 1240776.3.5382_6.peg, BAE59_RS25985, WP_000426433.1, 1240776.3.3939.peg, 1240776.3.1389.peg, 1240776.3.1609_3.peg, 1240776.3.836_2.peg, 1240776.3.2601.peg

Subsystem: Glycine, serine, alanine, and threonine metabolism